AGORA 1.03 Rhodococcus equi NBRC 101255 = C 701: Miscellaneous
Organism: Rhodococcus equi NBRC 101255 = C 701
3 reactions and 7 genes.

reaction | equation | compartment | EC | gene rule | PMID
H2CO3D: Carboxylic Acid Dissociation | CO2 + H2O <-> H+ + Bicarbonate | cytosol | - | g.208134.CDS.583 or g.208134.CDS.4606 or g.208134.CDS.4641 or g.208134.CDS.3353 | -
PPA2: Inorganic Triphosphatase | H2O + triphosphate(5-) -> H+ + phosphate + Diphosphate | cytosol | 3.6.1.25 | - | -
PRDX: Peroxidase (Multiple Substrates) | Hydrogen peroxide + methanol -> formaldehyde + 2 H2O | cytosol | 1.11.1.21, 1.11.1.6, 1.11.1.7 | g.208134.CDS.4451 or g.208134.CDS.938 or g.208134.CDS.2837 | -

Genes: g.208134.CDS.583, g.208134.CDS.4606, g.208134.CDS.4641, g.208134.CDS.3353, g.208134.CDS.4451, g.208134.CDS.938, g.208134.CDS.2837